Biosynthesis of amino acids - Dialister pneumosintes
KEGG pathway dpn01230
Organism: Dialister pneumosintes (Prokaryotes > Bacteria > other Bacillota > Dialister)
Derived from the reference map by orthology, which does not show that the pathway is active here.
Class: Pathway map

[Pentose phosphate pathway, non-oxidative phase, fructose-6P => ribose-5P (module M00007, complete in this genome)]
(1) D-Fructose 6-phosphate + D-Glyceraldehyde 3-phosphate <=> D-Erythrose 4-phosphate + D-Xylulose 5-phosphate (R01067, EC 2.2.1.1). Catalysed by transketolase: BCB69_02225, BCB69_02230.
(2) D-Erythrose 4-phosphate + D-Fructose 6-phosphate <=> Sedoheptulose 7-phosphate + D-Glyceraldehyde 3-phosphate. Sedoheptulose 7-phosphate + D-Glyceraldehyde 3-phosphate <=> D-Erythrose 4-phosphate + D-Fructose 6-phosphate (R08575, EC 2.2.1.2). Catalysed by transaldolase: BCB69_05055.
(3) Sedoheptulose 7-phosphate + D-Glyceraldehyde 3-phosphate <=> D-Ribose 5-phosphate + D-Xylulose 5-phosphate (R01641, EC 2.2.1.1). Catalysed by transketolase: BCB69_02225, BCB69_02230.
(4) D-Xylulose 5-phosphate <=> D-Ribulose 5-phosphate. D-Ribulose 5-phosphate <=> D-Xylulose 5-phosphate (R01529, EC 5.1.3.1). Catalysed by ribulose-phosphate 3-epimerase: BCB69_02535.
(5) D-Ribulose 5-phosphate <=> D-Ribose 5-phosphate. D-Ribose 5-phosphate <=> D-Ribulose 5-phosphate (R01056, EC 5.3.1.6). Catalysed by ribose 5-phosphate isomerase B: BCB69_03125.

[Proline biosynthesis, glutamate => proline (module M00015, complete in this genome)]
(1) L-Glutamate => L-Glutamyl 5-phosphate. ATP + L-Glutamate <=> ADP + L-Glutamyl 5-phosphate (R00239, EC 2.7.2.11). Catalysed by glutamate 5-kinase: BCB69_02415.
(2) L-Glutamyl 5-phosphate => L-Glutamate 5-semialdehyde. L-Glutamate 5-semialdehyde + Orthophosphate + NADP+ <=> L-Glutamyl 5-phosphate + NADPH + H+ (R03313, EC 1.2.1.41). Catalysed by glutamate-5-semialdehyde dehydrogenase: BCB69_02420.
(3) L-Glutamate 5-semialdehyde => (S)-1-Pyrroline-5-carboxylate. L-Glutamate 5-semialdehyde <=> (S)-1-Pyrroline-5-carboxylate + H2O (R03314). Non-enzymatic.
(4) (S)-1-Pyrroline-5-carboxylate => L-Proline. L-Proline + NADP+ <=> (S)-1-Pyrroline-5-carboxylate + NADPH + H+ (R01251, EC 1.5.1.2). Catalysed by pyrroline-5-carboxylate reductase: BCB69_05085.

[Lysine biosynthesis, DAP dehydrogenase pathway, aspartate => lysine (module M00526, partly present)]
(1) L-Aspartate => 4-Phospho-L-aspartate. ATP + L-Aspartate <=> ADP + 4-Phospho-L-aspartate (R00480, EC 2.7.2.4). Catalysed by aspartate kinase: BCB69_02790.
(2) 4-Phospho-L-aspartate => L-Aspartate 4-semialdehyde. L-Aspartate 4-semialdehyde + Orthophosphate + NADP+ <=> 4-Phospho-L-aspartate + NADPH + H+ (R02291, EC 1.2.1.11). Catalysed by aspartate-semialdehyde dehydrogenase: BCB69_02580.
(3) L-Aspartate 4-semialdehyde => (2S,4S)-4-Hydroxy-2,3,4,5-tetrahydrodipicolinate. L-Aspartate 4-semialdehyde + Pyruvate <=> (2S,4S)-4-Hydroxy-2,3,4,5-tetrahydrodipicolinate + H2O (R10147, EC 4.3.3.7). Catalysed by 4-hydroxy-tetrahydrodipicolinate synthase: BCB69_02575.
(4) (2S,4S)-4-Hydroxy-2,3,4,5-tetrahydrodipicolinate => 2,3,4,5-Tetrahydrodipicolinate. 2,3,4,5-Tetrahydrodipicolinate + NAD+ + H2O <=> (2S,4S)-4-Hydroxy-2,3,4,5-tetrahydrodipicolinate + NADH + H+ (R04198, EC 1.17.1.8). Catalysed by 4-hydroxy-tetrahydrodipicolinate reductase: BCB69_02585. Alternatively: 2,3,4,5-Tetrahydrodipicolinate + NADP+ + H2O <=> (2S,4S)-4-Hydroxy-2,3,4,5-tetrahydrodipicolinate + NADPH + H+ (R04199, EC 1.17.1.8). Catalysed by 4-hydroxy-tetrahydrodipicolinate reductase: BCB69_02585.
(5) 2,3,4,5-Tetrahydrodipicolinate => L-2-Amino-6-oxoheptanedioate. L-2-Amino-6-oxoheptanedioate <=> 2,3,4,5-Tetrahydrodipicolinate + H2O (R04336). Non-enzymatic.
(6) L-2-Amino-6-oxoheptanedioate => meso-2,6-Diaminoheptanedioate. meso-2,6-Diaminoheptanedioate + NADP+ + H2O <=> L-2-Amino-6-oxoheptanedioate + Ammonia + NADPH + H+ (R02755, EC 1.4.1.16). Catalysed by diaminopimelate dehydrogenase: BCB69_04270.
(7) meso-2,6-Diaminoheptanedioate => L-Lysine. Reaction R00451. No gene is listed for this step.

[Shikimate pathway, phosphoenolpyruvate + erythrose-4P => chorismate (module M00022, partly present)]
(1) Phosphoenolpyruvate + D-Erythrose 4-phosphate => 2-Dehydro-3-deoxy-D-arabino-heptonate 7-phosphate. Phosphoenolpyruvate + D-Erythrose 4-phosphate + H2O <=> 2-Dehydro-3-deoxy-D-arabino-heptonate 7-phosphate + Orthophosphate (R01826, EC 2.5.1.54). Catalysed by 3-deoxy-7-phosphoheptulonate synthase: BCB69_01135.
(2) 2-Dehydro-3-deoxy-D-arabino-heptonate 7-phosphate => 3-Dehydroquinate. 2-Dehydro-3-deoxy-D-arabino-heptonate 7-phosphate <=> 3-Dehydroquinate + Orthophosphate (R03083, EC 4.2.3.4). Catalysed by 3-dehydroquinate synthase: BCB69_05630, BCB69_05745.
(3) 3-Dehydroquinate => 3-Dehydroshikimate. 3-Dehydroquinate <=> 3-Dehydroshikimate + H2O (R03084, EC 4.2.1.10). Catalysed by 3-dehydroquinate dehydratase I: BCB69_06025.
(4) 3-Dehydroshikimate => Shikimate. Reaction R02413. No gene is listed for this step.
(5) Shikimate => Shikimate 3-phosphate. ATP + Shikimate <=> ADP + Shikimate 3-phosphate (R02412, EC 2.7.1.71). Catalysed by shikimate kinase: BCB69_00155, BCB69_05725.
(6) Shikimate 3-phosphate => 5-O-(1-Carboxyvinyl)-3-phosphoshikimate. Phosphoenolpyruvate + Shikimate 3-phosphate <=> Orthophosphate + 5-O-(1-Carboxyvinyl)-3-phosphoshikimate (R03460, EC 2.5.1.19). Catalysed by 3-phosphoshikimate 1-carboxyvinyltransferase: BCB69_05740.
(7) 5-O-(1-Carboxyvinyl)-3-phosphoshikimate => Chorismate. 5-O-(1-Carboxyvinyl)-3-phosphoshikimate <=> Chorismate + Orthophosphate (R01714, EC 4.2.3.5). Catalysed by chorismate synthase: BCB69_05735.

[Glycolysis, core module involving three-carbon compounds (module M00002, partly present)]
(1) Glycerone phosphate <=> D-Glyceraldehyde 3-phosphate. D-Glyceraldehyde 3-phosphate <=> Glycerone phosphate (R01015, EC 5.3.1.1). Catalysed by triosephosphate isomerase (TIM): BCB69_02835.
(2) D-Glyceraldehyde 3-phosphate <=> 3-Phospho-D-glyceroyl phosphate. D-Glyceraldehyde 3-phosphate + Orthophosphate + NAD+ <=> 3-Phospho-D-glyceroyl phosphate + NADH + H+ (R01061, EC 1.2.1.12). Catalysed by glyceraldehyde 3-phosphate dehydrogenase (phosphorylating): BCB69_02845.
(3) 3-Phospho-D-glyceroyl phosphate <=> 3-Phospho-D-glycerate. Reaction R01512. No gene is listed for this step.
(4) 3-Phospho-D-glycerate <=> 2-Phospho-D-glycerate. 2-Phospho-D-glycerate <=> 3-Phospho-D-glycerate (R01518, EC 5.4.2.11). Catalysed by 2,3-bisphosphoglycerate-dependent phosphoglycerate mutase: gpmA (BCB69_04050).
(5) 2-Phospho-D-glycerate <=> Phosphoenolpyruvate. 2-Phospho-D-glycerate <=> Phosphoenolpyruvate + H2O (R00658, EC 4.2.1.11). Catalysed by enolase 1/2/3: BCB69_02830.
(6) Phosphoenolpyruvate => Pyruvate. Reaction R00200. No gene is listed for this step.

[Phenylalanine biosynthesis, chorismate => phenylpyruvate => phenylalanine (module M00024, partly present)]
(1) Chorismate <=> Prephenate (R01715, EC 5.4.99.5). Catalysed by chorismate mutase: BCB69_02685.
(2) Prephenate => Phenylpyruvate. Reaction R01373. No gene is listed for this step.
(3) Phenylpyruvate => L-Phenylalanine. L-Phenylalanine + 2-Oxoglutarate <=> Phenylpyruvate + L-Glutamate (R00694, EC 2.6.1.57). Catalysed by aromatic-amino-acid transaminase: BCB69_00590.

[Formaldehyde assimilation, ribulose monophosphate pathway (module M00345, partly present)]
(1) D-Ribulose 5-phosphate + Formaldehyde <=> D-arabino-Hex-3-ulose 6-phosphate. Reaction R05338. No gene is listed for this step.
(2) D-arabino-Hex-3-ulose 6-phosphate <=> D-Fructose 6-phosphate. Reaction R05339. No gene is listed for this step.
(3) D-Fructose 6-phosphate <=> D-Fructose 1,6-bisphosphate. ATP + D-Fructose 6-phosphate <=> ADP + D-Fructose 1,6-bisphosphate (R00756, EC 2.7.1.11). Catalysed by 6-phosphofructokinase 1: BCB69_00160.
(4) D-Fructose 1,6-bisphosphate <=> D-Glyceraldehyde 3-phosphate. D-Fructose 1,6-bisphosphate <=> Glycerone phosphate + D-Glyceraldehyde 3-phosphate (R01068, EC 4.1.2.13). Catalysed by fructose-bisphosphate aldolase, class II: BCB69_03185.

[Further reactions]
- 2,3,4,5-Tetrahydrodipicolinate => LL-2,6-Diaminoheptanedioate. LL-2,6-Diaminoheptanedioate + 2-Oxoglutarate <=> 2,3,4,5-Tetrahydrodipicolinate + L-Glutamate + H2O (R07613, EC 2.6.1.83). Catalysed by LL-diaminopimelate aminotransferase: BCB69_02885.
- L-Methionine => S-Adenosyl-L-methionine. Orthophosphate + Diphosphate + S-Adenosyl-L-methionine <=> ATP + L-Methionine + H2O (R00177, EC 2.5.1.6). Catalysed by S-adenosylmethionine synthetase: BCB69_02490.
- N-(5-Phospho-D-ribosyl)anthranilate <=> 1-(2-Carboxyphenylamino)-1-deoxy-D-ribulose 5-phosphate (R03509, EC 5.3.1.24). Catalysed by phosphoribosylanthranilate isomerase: BCB69_02035.
- 3-(4-Hydroxyphenyl)pyruvate => L-Tyrosine. L-Tyrosine + 2-Oxoglutarate <=> 3-(4-Hydroxyphenyl)pyruvate + L-Glutamate (R00734, EC 2.6.1.57). Catalysed by aromatic-amino-acid transaminase: BCB69_00590.
- Prephenate => L-Arogenate. Oxaloacetate + L-Arogenate <=> L-Aspartate + Prephenate (R01731, EC 2.6.1.57). Catalysed by aromatic-amino-acid transaminase: BCB69_00590.
- D-Ribose 5-phosphate => 5-Phospho-alpha-D-ribose 1-diphosphate. ATP + D-Ribose 5-phosphate <=> AMP + 5-Phospho-alpha-D-ribose 1-diphosphate (R01049, EC 2.7.6.1). Catalysed by ribose-phosphate pyrophosphokinase: BCB69_02260.
- Pyruvate => Oxaloacetate. ATP + Pyruvate + HCO3- <=> ADP + Orthophosphate + Oxaloacetate (R00344, EC 6.4.1.1). Catalysed by pyruvate carboxylase: BCB69_00275.
- L-Glutamate => L-Glutamine. ATP + L-Glutamate + Ammonia <=> ADP + Orthophosphate + L-Glutamine (R00253, EC 6.3.1.2). Catalysed by glutamine synthetase: BCB69_03655.
- L-Threonine <=> Glycine. L-Threonine <=> Glycine + Acetaldehyde (R00751, EC 4.1.2.48). Catalysed by threonine aldolase: BCB69_05065.
- Glycine <=> L-Serine. 5,10-Methylenetetrahydrofolate + Glycine + H2O <=> Tetrahydrofolate + L-Serine (R00945, EC 2.1.2.1). Catalysed by glycine hydroxymethyltransferase: BCB69_03120.
- L-Serine => Pyruvate. L-Serine <=> Pyruvate + Ammonia (R00220, EC 4.3.1.17). Catalysed by L-serine dehydratase: BCB69_01730, BCB69_01735.
- (S)-1-Pyrroline-5-carboxylate => L-Proline. L-Proline + NAD+ <=> (S)-1-Pyrroline-5-carboxylate + NADH + H+ (R01248, EC 1.5.1.2). Catalysed by pyrroline-5-carboxylate reductase: BCB69_05085.

[Modules complete in this genome]
- PRPP biosynthesis, ribose-5P => PRPP (M00005)
- Pentose phosphate pathway, non-oxidative phase, fructose-6P => ribose-5P (M00007)
- Proline biosynthesis, glutamate => proline (M00015)
